A KEGG organism pathway
Organism: Bartonella tribocorum CIP 105476 (Prokaryotes > Bacteria > Alphaproteobacteria > Bartonella)
Projected from a reference pathway through KEGG orthologs, so not all of it need apply to this organism.

Reaction sequence 1
1. Acetyl-[acyl-carrier protein] + Malonyl-[acyl-carrier protein] => Acetoacetyl-[acp]. Acetyl-[acyl-carrier protein] + Malonyl-[acyl-carrier protein] <=> Acetoacetyl-[acp] + CO2 + Acyl-carrier protein (R04355, EC 2.3.1.179, 2.3.1.41). Catalysed by 3-oxoacyl-[acyl-carrier-protein] synthase I: fabB (BT_0142); 3-oxoacyl-[acyl-carrier-protein] synthase II: fabF1 (BT_0819), BT_1327, fabF2 (BT_1328).
2. Acetoacetyl-[acp] => (3R)-3-Hydroxybutanoyl-[acyl-carrier protein]. (3R)-3-Hydroxybutanoyl-[acyl-carrier protein] + NADP+ <=> Acetoacetyl-[acp] + NADPH + H+ (R04533, EC 1.1.1.100). Catalysed by 3-oxoacyl-[acyl-carrier protein] reductase: fabG (BT_0817).
3. (3R)-3-Hydroxybutanoyl-[acyl-carrier protein] => But-2-enoyl-[acyl-carrier protein]. (3R)-3-Hydroxybutanoyl-[acyl-carrier protein] <=> But-2-enoyl-[acyl-carrier protein] + H2O (R04428, EC 4.2.1.59). Catalysed by 3-hydroxyacyl-[acyl-carrier protein] dehydratase / trans-2-decenoyl-[acyl-carrier protein] isomerase: fabA (BT_0143); 3-hydroxyacyl-[acyl-carrier-protein] dehydratase: fabZ (BT_0920).
4. But-2-enoyl-[acyl-carrier protein] => Butyryl-[acp]. Butyryl-[acp] + NAD+ <=> But-2-enoyl-[acyl-carrier protein] + NADH + H+ (R04429, EC 1.3.1.9). Catalysed by enoyl-[acyl-carrier protein] reductase I: fabI1 (BT_0141), fabI2 (BT_0644). Alternatively: Butyryl-[acp] + NADP+ <=> But-2-enoyl-[acyl-carrier protein] + NADPH + H+ (R04430, EC 1.3.1.10). Catalysed by enoyl-[acyl-carrier protein] reductase I: fabI1, fabI2.
5. Butyryl-[acp] + Malonyl-[acyl-carrier protein] => 3-Oxohexanoyl-[acp]. Butyryl-[acp] + Malonyl-[acyl-carrier protein] <=> 3-Oxohexanoyl-[acp] + CO2 + Acyl-carrier protein (R04952, EC 2.3.1.179, 2.3.1.41). Catalysed by 3-oxoacyl-[acyl-carrier-protein] synthase I: fabB; 3-oxoacyl-[acyl-carrier-protein] synthase II: fabF1, BT_1327, fabF2.
6. 3-Oxohexanoyl-[acp] => (3R)-3-Hydroxyhexanoyl-[acyl-carrier protein]. (3R)-3-Hydroxyhexanoyl-[acyl-carrier protein] + NADP+ <=> 3-Oxohexanoyl-[acp] + NADPH + H+ (R04953, EC 1.1.1.100). Catalysed by 3-oxoacyl-[acyl-carrier protein] reductase: fabG.
7. (3R)-3-Hydroxyhexanoyl-[acyl-carrier protein] => trans-Hex-2-enoyl-[acp]. (3R)-3-Hydroxyhexanoyl-[acyl-carrier protein] <=> trans-Hex-2-enoyl-[acp] + H2O (R04954, EC 4.2.1.59). Catalysed by 3-hydroxyacyl-[acyl-carrier protein] dehydratase / trans-2-decenoyl-[acyl-carrier protein] isomerase: fabA; 3-hydroxyacyl-[acyl-carrier-protein] dehydratase: fabZ.
8. trans-Hex-2-enoyl-[acp] => Hexanoyl-[acp]. Hexanoyl-[acp] + NAD+ <=> trans-Hex-2-enoyl-[acp] + NADH + H+ (R04955, EC 1.3.1.9). Catalysed by enoyl-[acyl-carrier protein] reductase I: fabI1, fabI2. Alternatively: Hexanoyl-[acp] + NADP+ <=> trans-Hex-2-enoyl-[acp] + NADPH + H+ (R04956, EC 1.3.1.10). Catalysed by enoyl-[acyl-carrier protein] reductase I: fabI1, fabI2.
9. Hexanoyl-[acp] + Malonyl-[acyl-carrier protein] => 3-Oxooctanoyl-[acp]. Hexanoyl-[acp] + Malonyl-[acyl-carrier protein] <=> 3-Oxooctanoyl-[acp] + CO2 + Acyl-carrier protein (R04957, EC 2.3.1.179, 2.3.1.41). Catalysed by 3-oxoacyl-[acyl-carrier-protein] synthase I: fabB; 3-oxoacyl-[acyl-carrier-protein] synthase II: fabF1, BT_1327, fabF2.
10. 3-Oxooctanoyl-[acp] => (3R)-3-Hydroxyoctanoyl-[acyl-carrier protein]. (3R)-3-Hydroxyoctanoyl-[acyl-carrier protein] + NADP+ <=> 3-Oxooctanoyl-[acp] + NADPH + H+ (R04536, EC 1.1.1.100). Catalysed by 3-oxoacyl-[acyl-carrier protein] reductase: fabG.
11. (3R)-3-Hydroxyoctanoyl-[acyl-carrier protein] => trans-Oct-2-enoyl-[acp]. (3R)-3-Hydroxyoctanoyl-[acyl-carrier protein] <=> trans-Oct-2-enoyl-[acp] + H2O (R04537, EC 4.2.1.59). Catalysed by 3-hydroxyacyl-[acyl-carrier protein] dehydratase / trans-2-decenoyl-[acyl-carrier protein] isomerase: fabA; 3-hydroxyacyl-[acyl-carrier-protein] dehydratase: fabZ.
12. trans-Oct-2-enoyl-[acp] => Octanoyl-[acp]. Octanoyl-[acp] + NAD+ <=> trans-Oct-2-enoyl-[acp] + NADH + H+ (R04958, EC 1.3.1.9). Catalysed by enoyl-[acyl-carrier protein] reductase I: fabI1, fabI2. Alternatively: Octanoyl-[acp] + NADP+ <=> trans-Oct-2-enoyl-[acp] + NADPH + H+ (R04959, EC 1.3.1.10). Catalysed by enoyl-[acyl-carrier protein] reductase I: fabI1, fabI2.
13. Octanoyl-[acp] + Malonyl-[acyl-carrier protein] => 3-Oxodecanoyl-[acp]. Octanoyl-[acp] + Malonyl-[acyl-carrier protein] <=> 3-Oxodecanoyl-[acp] + CO2 + Acyl-carrier protein (R04960, EC 2.3.1.179, 2.3.1.41). Catalysed by 3-oxoacyl-[acyl-carrier-protein] synthase I: fabB; 3-oxoacyl-[acyl-carrier-protein] synthase II: fabF1, BT_1327, fabF2.
14. 3-Oxodecanoyl-[acp] => (3R)-3-Hydroxydecanoyl-[acyl-carrier protein]. (3R)-3-Hydroxydecanoyl-[acyl-carrier protein] + NADP+ <=> 3-Oxodecanoyl-[acp] + NADPH (R04534, EC 1.1.1.100). Catalysed by 3-oxoacyl-[acyl-carrier protein] reductase: fabG.
15. (3R)-3-Hydroxydecanoyl-[acyl-carrier protein] => trans-Dec-2-enoyl-[acp]. (3R)-3-Hydroxydecanoyl-[acyl-carrier protein] <=> trans-Dec-2-enoyl-[acp] + H2O (R04535, EC 4.2.1.59). Catalysed by 3-hydroxyacyl-[acyl-carrier protein] dehydratase / trans-2-decenoyl-[acyl-carrier protein] isomerase: fabA; 3-hydroxyacyl-[acyl-carrier-protein] dehydratase: fabZ.
16. trans-Dec-2-enoyl-[acp] => Decanoyl-[acp]. Decanoyl-[acp] + NAD+ <=> trans-Dec-2-enoyl-[acp] + NADH + H+ (R04961, EC 1.3.1.9). Catalysed by enoyl-[acyl-carrier protein] reductase I: fabI1, fabI2. Alternatively: Decanoyl-[acp] + NADP+ <=> trans-Dec-2-enoyl-[acp] + NADPH + H+ (R04962, EC 1.3.1.10). Catalysed by enoyl-[acyl-carrier protein] reductase I: fabI1, fabI2.
17. Decanoyl-[acp] + Malonyl-[acyl-carrier protein] => 3-Oxododecanoyl-[acp]. Decanoyl-[acp] + Malonyl-[acyl-carrier protein] <=> 3-Oxododecanoyl-[acp] + CO2 + Acyl-carrier protein (R04963, EC 2.3.1.179, 2.3.1.41). Catalysed by 3-oxoacyl-[acyl-carrier-protein] synthase I: fabB; 3-oxoacyl-[acyl-carrier-protein] synthase II: fabF1, BT_1327, fabF2.
18. 3-Oxododecanoyl-[acp] => (3R)-3-Hydroxydodecanoyl-[acyl-carrier protein]. (3R)-3-Hydroxydodecanoyl-[acyl-carrier protein] + NADP+ <=> 3-Oxododecanoyl-[acp] + NADPH + H+ (R04964, EC 1.1.1.100). Catalysed by 3-oxoacyl-[acyl-carrier protein] reductase: fabG.
19. (3R)-3-Hydroxydodecanoyl-[acyl-carrier protein] => trans-Dodec-2-enoyl-[acp]. (3R)-3-Hydroxydodecanoyl-[acyl-carrier protein] <=> trans-Dodec-2-enoyl-[acp] + H2O (R04965, EC 4.2.1.59). Catalysed by 3-hydroxyacyl-[acyl-carrier protein] dehydratase / trans-2-decenoyl-[acyl-carrier protein] isomerase: fabA; 3-hydroxyacyl-[acyl-carrier-protein] dehydratase: fabZ.
20. trans-Dodec-2-enoyl-[acp] => Dodecanoyl-[acyl-carrier protein]. Dodecanoyl-[acyl-carrier protein] + NAD+ <=> trans-Dodec-2-enoyl-[acp] + NADH + H+ (R04724, EC 1.3.1.9). Catalysed by enoyl-[acyl-carrier protein] reductase I: fabI1, fabI2. Alternatively: Dodecanoyl-[acyl-carrier protein] + NADP+ <=> trans-Dodec-2-enoyl-[acp] + NADPH + H+ (R04725, EC 1.3.1.10). Catalysed by enoyl-[acyl-carrier protein] reductase I: fabI1, fabI2.
21. Dodecanoyl-[acyl-carrier protein] + Malonyl-[acyl-carrier protein] => 3-Oxotetradecanoyl-[acp]. Dodecanoyl-[acyl-carrier protein] + Malonyl-[acyl-carrier protein] <=> 3-Oxotetradecanoyl-[acp] + CO2 + Acyl-carrier protein (R04726, EC 2.3.1.179, 2.3.1.41). Catalysed by 3-oxoacyl-[acyl-carrier-protein] synthase I: fabB; 3-oxoacyl-[acyl-carrier-protein] synthase II: fabF1, BT_1327, fabF2.
22. 3-Oxotetradecanoyl-[acp] => (3R)-3-Hydroxytetradecanoyl-[acyl-carrier protein]. (3R)-3-Hydroxytetradecanoyl-[acyl-carrier protein] + NADP+ <=> 3-Oxotetradecanoyl-[acp] + NADPH + H+ (R04566, EC 1.1.1.100). Catalysed by 3-oxoacyl-[acyl-carrier protein] reductase: fabG.
23. (3R)-3-Hydroxytetradecanoyl-[acyl-carrier protein] => trans-Tetradec-2-enoyl-[acp]. (3R)-3-Hydroxytetradecanoyl-[acyl-carrier protein] <=> trans-Tetradec-2-enoyl-[acp] + H2O (R04568, EC 4.2.1.59). Catalysed by 3-hydroxyacyl-[acyl-carrier protein] dehydratase / trans-2-decenoyl-[acyl-carrier protein] isomerase: fabA; 3-hydroxyacyl-[acyl-carrier-protein] dehydratase: fabZ.
24. trans-Tetradec-2-enoyl-[acp] => Tetradecanoyl-[acp]. Tetradecanoyl-[acp] + NAD+ <=> trans-Tetradec-2-enoyl-[acp] + NADH + H+ (R04966, EC 1.3.1.9). Catalysed by enoyl-[acyl-carrier protein] reductase I: fabI1, fabI2. Alternatively: Tetradecanoyl-[acp] + NADP+ <=> trans-Tetradec-2-enoyl-[acp] + NADPH + H+ (R04967, EC 1.3.1.10). Catalysed by enoyl-[acyl-carrier protein] reductase I: fabI1, fabI2.
25. Tetradecanoyl-[acp] + Malonyl-[acyl-carrier protein] => 3-Oxohexadecanoyl-[acp]. Tetradecanoyl-[acp] + Malonyl-[acyl-carrier protein] <=> 3-Oxohexadecanoyl-[acp] + CO2 + Acyl-carrier protein (R04968, EC 2.3.1.179, 2.3.1.41). Catalysed by 3-oxoacyl-[acyl-carrier-protein] synthase I: fabB; 3-oxoacyl-[acyl-carrier-protein] synthase II: fabF1, BT_1327, fabF2.
26. 3-Oxohexadecanoyl-[acp] => (3R)-3-Hydroxypalmitoyl-[acyl-carrier protein]. (3R)-3-Hydroxypalmitoyl-[acyl-carrier protein] + NADP+ <=> 3-Oxohexadecanoyl-[acp] + NADPH + H+ (R04543, EC 1.1.1.100). Catalysed by 3-oxoacyl-[acyl-carrier protein] reductase: fabG.
27. (3R)-3-Hydroxypalmitoyl-[acyl-carrier protein] => trans-Hexadec-2-enoyl-[acp]. (3R)-3-Hydroxypalmitoyl-[acyl-carrier protein] <=> trans-Hexadec-2-enoyl-[acp] + H2O (R04544, EC 4.2.1.59). Catalysed by 3-hydroxyacyl-[acyl-carrier protein] dehydratase / trans-2-decenoyl-[acyl-carrier protein] isomerase: fabA; 3-hydroxyacyl-[acyl-carrier-protein] dehydratase: fabZ.
28. trans-Hexadec-2-enoyl-[acp] => Hexadecanoyl-[acp]. Hexadecanoyl-[acp] + NAD+ <=> trans-Hexadec-2-enoyl-[acp] + NADH + H+ (R04969, EC 1.3.1.9). Catalysed by enoyl-[acyl-carrier protein] reductase I: fabI1, fabI2. Alternatively: Hexadecanoyl-[acp] + NADP+ <=> trans-Hexadec-2-enoyl-[acp] + NADPH + H+ (R04970, EC 1.3.1.10). Catalysed by enoyl-[acyl-carrier protein] reductase I: fabI1, fabI2.

Reaction sequence 2 (genes listed for only part of it)
1. Acetyl-CoA => Malonyl-CoA. ATP + Acetyl-CoA + HCO3- <=> ADP + Orthophosphate + Malonyl-CoA (R00742, EC 6.4.1.2). Catalysed by acetyl-CoA carboxylase, biotin carboxylase subunit: accC (BT_1123); acetyl-CoA carboxylase carboxyl transferase subunit alpha: accA (BT_2658); acetyl-CoA carboxylase carboxyl transferase subunit beta: accD (BT_0035); acetyl-CoA carboxylase biotin carboxyl carrier protein: accB (BT_1124).
2. Malonyl-CoA => Malonyl-[acyl-carrier protein]. Malonyl-CoA + Acyl-carrier protein <=> CoA + Malonyl-[acyl-carrier protein] (R01626, EC 2.3.1.39). Catalysed by [acyl-carrier-protein] S-malonyltransferase: fabD (BT_0816).
3. From the substrate of step 1: Acetyl-CoA => Acetyl-[acyl-carrier protein]. Reaction R01624. No gene is listed for this step.
4. Acetyl-[acyl-carrier protein] + Malonyl-[acyl-carrier protein] => Acetoacetyl-[acp]. Reaction R04355 (fabB, fabF1, BT_1327, fabF2), as in step 1 of reaction sequence 1.
* Alternative to steps 3-4: Acetyl-CoA + Malonyl-[acyl-carrier protein] => Acetoacetyl-[acp]. Acetyl-CoA + Malonyl-[acyl-carrier protein] <=> Acetoacetyl-[acp] + CoA + CO2 (R10707, EC 2.3.1.180). Catalysed by 3-oxoacyl-[acyl-carrier-protein] synthase III: fabH (BT_1309).

Further reactions
* Hexadecanoyl-[acp] => 3-Oxostearoyl-[acp]. Hexadecanoyl-[acp] + Malonyl-[acyl-carrier protein] <=> 3-Oxostearoyl-[acp] + Acyl-carrier protein + CO2 (R07762, EC 2.3.1.179, 2.3.1.41). Catalysed by 3-oxoacyl-[acyl-carrier-protein] synthase I: fabB; 3-oxoacyl-[acyl-carrier-protein] synthase II: fabF1, BT_1327, fabF2.
* 3-Oxostearoyl-[acp] => (3R)-3-Hydroxyoctadecanoyl-[acyl-carrier protein]. 3-Oxostearoyl-[acp] + NADPH + H+ <=> (3R)-3-Hydroxyoctadecanoyl-[acyl-carrier protein] + NADP+ (R07763, EC 1.1.1.100). Catalysed by 3-oxoacyl-[acyl-carrier protein] reductase: fabG.
* (3R)-3-Hydroxyoctadecanoyl-[acyl-carrier protein] => (2E)-Octadecenoyl-[acp]. (3R)-3-Hydroxyoctadecanoyl-[acyl-carrier protein] <=> (2E)-Octadecenoyl-[acp] + H2O (R07764, EC 2.3.1.-, 4.2.1.-). Catalysed by 3-hydroxyacyl-[acyl-carrier-protein] dehydratase: fabZ.
* (2E)-Octadecenoyl-[acp] => Octadecanoyl-[acyl-carrier protein]. (2E)-Octadecenoyl-[acp] + NADH + H+ <=> Octadecanoyl-[acyl-carrier protein] + NAD+ (R07765, EC 1.3.1.9). Catalysed by enoyl-[acyl-carrier protein] reductase I: fabI1, fabI2.

This pathway is Fatty acid metabolism - Bartonella tribocorum CIP 105476.
KEGG pathway btr01212
Class: Pathway map

Modules complete in this genome
* Fatty acid biosynthesis, initiation (M00082)
* Fatty acid biosynthesis, elongation (M00083)
